Lactobacillus casei strain Lbs2 (Tjmoutinho/Lactobacillus): Starch and sucrose metabolism
Organism: Lacticaseibacillus casei
10 reactions and 15 genes.
The model file names no subsystems; reactions are grouped by the subsystem or pathway that their identifiers have in BiGG, VMH, KEGG or MetaCyc, so a group may be only a fragment of its pathway.

1. ATP:alpha-D-glucose-1-phosphate adenylyltransferase (rxn00695_c), EC 2.7.7.27
   ATP + Glucose-1-phosphate <=> PPi + ADPglucose  (cytosol)
   Genes: 1582__SBML_DOT!SBML_DOT__peg_._476

2. alpha,alpha-Trehalose:orthophosphate beta-D-glucosyltransferase (rxn01966_c), EC 2.4.1.64
   Phosphate + TRHL <=> D-Glucose + beta-D-Glucose 1-phosphate  (cytosol)
   Genes: 1582__SBML_DOT!SBML_DOT__peg_._226 or 1582__SBML_DOT!SBML_DOT__peg_._285

3. Maltose:phosphate 1-beta-D-glucosyltransferase (rxn01132_c), EC 2.4.1.8
   Phosphate + Maltose <=> D-Glucose + beta-D-Glucose 1-phosphate  (cytosol)
   Genes: 1582__SBML_DOT!SBML_DOT__peg_._226 or 1582__SBML_DOT!SBML_DOT__peg_._285

4. alpha,alpha-Trehalose-6-phosphate phosphoglucohydrolase (rxn00606_c), EC 3.2.1.122, 3.2.1.93
   H2O + Trehalose 6-phosphate <=> D-Glucose + D-glucose-6-phosphate  (cytosol)
   Genes: 1582__SBML_DOT!SBML_DOT__peg_._2142 or 1582__SBML_DOT!SBML_DOT__peg_._2144 or 1582__SBML_DOT!SBML_DOT__peg_._3223

5. Maltodextrin glucosidase (maltotriose) (rxn05746_c), EC 2.4.1.8, 3.2.1.20
   H2O + Amylotriose <=> D-Glucose + Maltose  (cytosol)
   Genes: 1582__SBML_DOT!SBML_DOT__peg_._224 or 1582__SBML_DOT!SBML_DOT__peg_._283 or 1582__SBML_DOT!SBML_DOT__peg_._8

6. maltose glucohydrolase (rxn00022_c), EC 3.2.1.20
   H2O + Maltose => 2 D-Glucose  (cytosol)
   Genes: (1582__SBML_DOT!SBML_DOT__peg_._224 or 1582__SBML_DOT!SBML_DOT__peg_._283 or 1582__SBML_DOT!SBML_DOT__peg_._8) or 1582__SBML_DOT!SBML_DOT__peg_._2749 or 1582__SBML_DOT!SBML_DOT__peg_._18

7. beta-D-Glucose 1-phosphate 1,6-phosphomutase (rxn01967_c), EC 5.4.2.6
   beta-D-Glucose 1-phosphate <=> beta-D-Glucose 6-phosphate  (cytosol)
   Genes: (1582__SBML_DOT!SBML_DOT__peg_._227 or 1582__SBML_DOT!SBML_DOT__peg_._286) or (1582__SBML_DOT!SBML_DOT__peg_._227 or 1582__SBML_DOT!SBML_DOT__peg_._286)

8. cellobiose glucohydrolase (rxn00020_c), EC 3.2.1.21
   H2O + CELB => 2 beta-D-Glucose  (cytosol)
   Genes: 1582__SBML_DOT!SBML_DOT__peg_._1507

9. Maltose-6'-phosphate 6-phosphoglucohydrolase (rxn00607_c), EC 3.2.1.122
   H2O + maltose-6-phosphate => D-Glucose + D-glucose-6-phosphate  (cytosol)
   Genes: 1582__SBML_DOT!SBML_DOT__peg_._2191

10. cellobiose glucohydrolase (rxn00222_c), EC 3.2.1.21, 3.2.1.74
   H2O + CELB => 2 D-Glucose  (cytosol)
   Genes: 1582__SBML_DOT!SBML_DOT__peg_._1507